SRR9222208.asm1 (Gibbons-Lab/2021_microbiome_course_data): Folate biosynthesis
Organism: an organism or community that the file does not name
5 reactions and 1 gene.
The model file names no subsystems; reactions are grouped by the subsystem or pathway that their identifiers have in BiGG, VMH, KEGG or MetaCyc, so a group may be only a fragment of its pathway.

- Folate + H+ + NADH → 7,8-Dihydrofolate + NAD+ in the cytosol. Dihydrofolate:NAD+ oxidoreductase (EC 1.5.1.3), encoded by k141_376_11.
- Dihydroneopterin → 2 Amino 4 hydroxy 6 hydroxymethyl 7 8 dihydropteridine + Glycolaldehyde in the cytosol. Dihydroneopterin aldolase, no gene assigned.
- 2 Amino 4 hydroxy 6 hydroxymethyl 7 8 dihydropteridine + 4-Aminobenzoate → Dihydropteroate + H2O in the cytosol. Dihydropteroate synthase, no gene assigned.
- Folate + 2 H+ + 2 NADH → 2 NAD+ + 5,6,7,8-Tetrahydrofolate in the cytosol. 5,6,7,8-Tetrahydrofolate:NAD+ oxidoreductase (EC 1.5.1.3), encoded by k141_376_11.
- Folate + 2 H+ + 2 NADPH → 2 NADP+ + 5,6,7,8-Tetrahydrofolate in the cytosol. 5,6,7,8-Tetrahydrofolate:NADP+ oxidoreductase (EC 1.5.1.3), encoded by k141_376_11.